D-Glutamine and D-glutamate metabolism in Lactiplantibacillus plantarum
Subsystem of Lactobacillus plantarum strain Nizo3400 (Tjmoutinho/Lactobacillus), a genome-scale metabolic model of Lactiplantibacillus plantarum. It holds 3 reactions and 3 genes.
The model file names no subsystems; reactions are grouped by the subsystem or pathway that their identifiers have in BiGG, VMH, KEGG or MetaCyc, so a group may be only a fragment of its pathway.

1. glutamate racemase, EC 5.1.1.3
   L-Glutamate <-> D-Glutamate  (cytosol)
   Genes: 1590_._222_._peg_._487 or 1590_._222_._peg_._40

2. UDP-N-acetylmuramoyl-L-alanine:D-glutamate ligase(ADP-forming), EC 6.3.2.9
   ATP + D-Glutamate + UDP-N-acetylmuramoyl-L-alanine -> ADP + Phosphate + H+ + UDP-N-acetylmuramoyl-L-alanyl-D-glutamate  (cytosol)
   Genes: 1590_._222_._peg_._30

3. UDP-N-acetylmuramate:L-alanine ligase (ADP-forming), EC 6.3.2.8
   ATP + L-Alanine + UDP-MurNAc -> ADP + Phosphate + H+ + UDP-N-acetylmuramoyl-L-alanine  (cytosol)

Genes: 1590_._222_._peg_._30, 1590_._222_._peg_._487, 1590_._222_._peg_._40